Organism: Homo sapiens
Category: Metabolite Pathway / Metabolic

Description
A triglyceride (TG, triacylglycerol, TAG, or triacylglyceride) is an ester derived from glycerol and three fatty acids. Triglycerides are the main constituents of body fat in humans and other animals, as well as vegetable fat. They are also present in the blood to enable the bidirectional transference of adipose fat and blood glucose from the liver, and are a major component of human skin oils. (Wikipedia) De novo biosynthesis of triglycerides is also known as the phosphatidic acid pathway, and it is mainly associated with the liver and adipose tissue. All membrane-localized enzymes are coloured dark green in the image. First, dihydroxyacetone phosphate (or glycerone phosphate) from glycolysis is used by the cytosolic enzyme glycerol-3-phosphate dehydrogenase [NAD(+)] to synthesize sn-glycerol 3-phosphate. Second, the mitochondrial outer membrane enzyme glycerol-3-phosphate acyltransferase esterifies an acyl-group to the sn-1 position of sn-glycerol 3-phosphate to form 1-acyl-sn-glycerol 3-phosphate (lysophosphatidic acid or LPA). The next three steps are localized to the endoplasmic reticulum membrane. The enzyme 1-acyl-sn-glycerol-3-phosphate acyltransferase converts LPA into phosphatidic acid (1,2-diacyl-sn-glycerol 3-phosphate) by esterifying an acyl-group to the sn-2 position of the glycerol backbone. Next, magnesium-dependent phosphatidate phosphatase catalyzes the conversion of phosphatidic acid into diacylglycerol. Last, the enzyme diacylglycerol O-acyltransferase synthesizes triacylglycerol from diacylglycerol and a fatty acyl-CoA.

Proteins
Glycerol-3-phosphate acyltransferase 1, mitochondrial (GPAM, Q9HCL2); Glycerol-3-phosphate dehydrogenase [NAD(+)], cytoplasmic (GPD1, P21695); 1-acyl-sn-glycerol-3-phosphate acyltransferase alpha (AGPAT1, Q99943); Diacylglycerol O-acyltransferase 1 (DGAT1, O75907); Phosphatidate phosphatase LPIN1 (LPIN1, Q14693)

Metabolites
Anteisopentacosanoyl-CoA; Coenzyme A; DG(22:0/13:0/0:0); Dihydroxyacetone phosphate; Docosanoyl-CoA; Glycerol 3-phosphate; Hydrogen Ion; LPA(22:0/0:0); NAD; NADH; PA(22:0/13:0); Phosphate; TG(22:0/13:0/a-25:0); Tridecanoyl-CoA; Water

Steps
1. NADH + Dihydroxyacetone phosphate + Hydrogen Ion => NAD + Glycerol 3-phosphate; catalysed by Glycerol-3-phosphate dehydrogenase [NAD(+)], cytoplasmic (GPD1)
2. Docosanoyl-CoA + Glycerol 3-phosphate => Coenzyme A + LPA(22:0/0:0); catalysed by Glycerol-3-phosphate acyltransferase 1, mitochondrial (GPAM)
3. Tridecanoyl-CoA + LPA(22:0/0:0) => Coenzyme A + PA(22:0/13:0); catalysed by 1-acyl-sn-glycerol-3-phosphate acyltransferase alpha (AGPAT1)
4. PA(22:0/13:0) + Water => Phosphate + DG(22:0/13:0/0:0); catalysed by Phosphatidate phosphatase LPIN1 (LPIN1)
5. Anteisopentacosanoyl-CoA + DG(22:0/13:0/0:0) => TG(22:0/13:0/a-25:0) + Coenzyme A; catalysed by Diacylglycerol O-acyltransferase 1 (DGAT1)

Linked pathways
Glycolysis via Dihydroxyacetone phosphate

References
PMID 18238778, PMID 21873652, PMID 16214399, PMID 8944226, PMID 24549054, PMID 7772607, PMID 14702039, PMID 17974005

Pathway: De Novo Triacylglycerol Biosynthesis TG(22:0/13:0/a-25:0) (SMP0036049, PW036951)